One subsystem of EMBL GEMs Providencia sneebia DSM 19967, a genome-scale metabolic model of Providencia sneebia DSM 19967: 8 reactions and 8 genes.
The model file names no subsystems; reactions are grouped by the subsystem or pathway that their identifiers have in BiGG, VMH, KEGG or MetaCyc, so a group may be only a fragment of its pathway.

reaction | equation | compartment | EC | gene rule | PMID
Isocitrate lyase | Isocitrate -> Glyoxylate + Succinate | cytosol | 4.1.3.1 | WP_008914536.1 | -
Malate synthase | Acetyl-CoA + Glyoxylate + H2O -> CoA + H+ + L-Malate | cytosol | 2.3.3.9 | WP_008914536.1 | -
Malic enzyme (NAD) | L-Malate + NAD+ -> CO2 + NADH + Pyruvate | cytosol | 1.1.1.39 | WP_008915128.1 | -
Malic enzyme (NADP) | L-Malate + NADP+ -> CO2 + NADPH + Pyruvate | cytosol | 1.1.1.40 | WP_008915853.1 | -
Inorganic diphosphatase | H2O + Diphosphate -> H+ + 2 Phosphate | cytosol | 3.6.1.1 | WP_008913992.1 or WP_008915882.1 or WP_008916572.1 | -
Inorganic triphosphatase | H2O + Inorganic triphosphate -> H+ + Phosphate + Diphosphate | cytosol | 3.6.1.25 | WP_008915882.1 or WP_008916572.1 | -
Phosphoenolpyruvate carboxylase | CO2 + H2O + Phosphoenolpyruvate -> H+ + Oxaloacetate + Phosphate | cytosol | 4.1.1.31 | WP_008914090.1 | -
Phosphoenolpyruvate carboxykinase | ATP + Oxaloacetate -> ADP + CO2 + Phosphoenolpyruvate | cytosol | 4.1.1.49 | WP_008914292.1 | -

Genes: WP_008914536.1, WP_008915128.1, WP_008915853.1, WP_008913992.1, WP_008915882.1, WP_008916572.1, WP_008914090.1, WP_008914292.1

Subsystem: Anaplerotic Reactions